One subsystem of Turicibacter_0 (cgj-tang/MAMBO_MCMC_run), a genome-scale metabolic model of an organism or community that the file does not name: 7 reactions and 11 genes.
The model file names no subsystems; reactions are grouped by the subsystem or pathway that their identifiers have in BiGG, VMH, KEGG or MetaCyc, so a group may be only a fragment of its pathway.

reaction | equation | compartment | EC | gene rule | PMID
Sucrose:orthophosphate alpha-D-glucosyltransferase | Phosphate + H+ + Sucrose <=> D-Fructose + Glucose-1-phosphate | cytosol_0 | 2.4.1.7 | kb|g.3046.peg.2382 | -
ATP:alpha-D-glucose-1-phosphate adenyltransferase | ATP + Glucose-1-phosphate <=> PPi + ADPglucose | cytosol_0 | 2.7.7.27 | ((kb|g.3046.peg.1480) or (kb|g.3046.peg.157)) and unknown gene | -
Maltodextrin glucosidase (maltotriose) | H2O + Amylotriose <=> D-Glucose + Maltose | cytosol_0 | 2.4.1.8, 3.2.1.20 | kb|g.3046.peg.1422 | -
alpha,alpha-Trehalose-6-phosphate phosphoglucohydrolase | H2O + Trehalose 6-phosphate <=> D-Glucose + D-glucose-6-phosphate | cytosol_0 | 3.2.1.122, 3.2.1.93 | kb|g.3046.peg.518 | -
alpha-D-Glucoside glucohydrolase | H2O + Maltose => 2 D-Glucose | cytosol_0 | 3.2.1.20 | (kb|g.3046.peg.1422) or ((kb|g.3046.peg.1187) or (kb|g.3046.peg.261)) or (kb|g.3046.peg.1953) | -
1,4-beta-D-Glucan glucohydrolase | H2O + CELB => 2 D-Glucose | cytosol_0 | 3.2.1.21, 3.2.1.74 | (kb|g.3046.peg.320) or (kb|g.3046.peg.2359) or (kb|g.3046.peg.2730) | -
beta-D-Glucoside glucohydrolase | H2O + CELB => 2 beta-D-Glucose | cytosol_0 | 3.2.1.21 | (kb|g.3046.peg.320) or (kb|g.3046.peg.2359) or (kb|g.3046.peg.2730) | -

Subsystem: Starch and sucrose metabolism